One subsystem of Lactobacillus fermentum strain RI-508 (Tjmoutinho/Lactobacillus), a genome-scale metabolic model of Limosilactobacillus fermentum: 4 reactions and 9 genes.
The model file names no subsystems; reactions are grouped by the subsystem or pathway that their identifiers have in BiGG, VMH, KEGG or MetaCyc, so a group may be only a fragment of its pathway.

reaction | equation | compartment | EC | gene rule | PMID
Palmitoyl-CoA:retinol O-acyltransferase | Palmitoyl-CoA + Retinol <-> CoA + Retinol palmitate | cytosol | 2.3.1.76 | 1613_._128_._peg_._187 | -
Acyl-CoA:retinol O-acyltransferase | Retinol + Acyl-CoA <-> CoA + H+ + Retinyl ester | cytosol | 2.3.1.76 | 1613_._128_._peg_._187 | -
Retinol:NAD+ oxidoreductase | NAD + Retinol <-> NADH + H+ + Retinal | cytosol | 1.1.1.1, 1.1.1.105 | 1613_._128_._peg_._1300 or 1613_._128_._peg_._1603 or 1613_._128_._peg_._402 or 1613_._128_._peg_._678 or 1613_._128_._peg_._76 or 1613_._128_._peg_._830 or 1613_._128_._peg_._831 or 1613_._128_._peg_._845 | -
Palmitoyl-CoA:retinol O-acyltransferase | Palmitoyl-CoA + 11-cis-Retinol <-> CoA + 11-cis-Retinyl palmitate | cytosol | 2.3.1.76 | 1613_._128_._peg_._187 | -

Genes: 1613_._128_._peg_._187, 1613_._128_._peg_._1300, 1613_._128_._peg_._1603, 1613_._128_._peg_._402, 1613_._128_._peg_._678, 1613_._128_._peg_._76, 1613_._128_._peg_._830, 1613_._128_._peg_._831, 1613_._128_._peg_._845

Subsystem: Retinol metabolism